A KEGG organism pathway
Organism: Salmonella enterica subsp. enterica serovar Heidelberg B182 (Prokaryotes > Bacteria > Enterobacteria > Salmonella)
The steps and any description are KEGG's general ones. This genome's genes are matched to them by orthology.

Reactions:
- L-Selenocysteine => L-Alanine + Hydrogen selenide. L-Selenocysteine + Reduced acceptor <=> Hydrogen selenide + L-Alanine + Acceptor (R03599, EC 4.4.1.16). Catalysed by cysteine desulfurase / selenocysteine lyase: SU5_01989.
- Hydrogen selenide => Selenophosphoric acid. ATP + Hydrogen selenide + H2O <=> AMP + Selenophosphoric acid + Orthophosphate (R03595, EC 2.7.9.3). Catalysed by selenide, water dikinase: SU5_01916.
- L-Seryl-tRNA(Sec) + Selenophosphoric acid => L-Selenocysteinyl-tRNA(Sec). L-Seryl-tRNA(Sec) + Selenophosphoric acid <=> L-Selenocysteinyl-tRNA(Sec) + Orthophosphate (R08219, EC 2.9.1.1). Catalysed by L-seryl-tRNA(Ser) seleniumtransferase: SU5_0495, SU5_04160.
- Selenate => Adenylyl selenate. ATP + Selenate <=> Diphosphate + Adenylyl selenate (R04929, EC 2.7.7.4). Catalysed by sulfate adenylyltransferase subunit 1: SU5_03415; sulfate adenylyltransferase subunit 2: SU5_03416.
- L-Selenocysteine => L-Selenocystathionine. O-Phosphorylhomoserine + L-Selenocysteine <=> L-Selenocystathionine + Orthophosphate (R04944, EC 2.5.1.48). Catalysed by cystathionine gamma-synthase: SU5_0198.
- L-Selenocystathionine => Selenohomocysteine. L-Selenocystathionine + H2O <=> Selenohomocysteine + Ammonia + Pyruvate (R04941, EC 4.4.1.13). Catalysed by cysteine-S-conjugate beta-lyase: SU5_03657; cysteine-S-conjugate beta-lyase: SU5_02170.
- Selenohomocysteine => L-Selenomethionine. Selenohomocysteine + 5-Methyltetrahydropteroyltri-L-glutamate <=> L-Selenomethionine + Tetrahydropteroyltri-L-glutamate (R09365, EC 2.1.1.13, 2.1.1.14). Catalysed by 5-methyltetrahydrofolate--homocysteine methyltransferase: SU5_0263; 5-methyltetrahydropteroyltriglutamate--homocysteine methyltransferase: SU5_074.
- L-Selenomethionine => Selenomethionyl-tRNA(Met). ATP + L-Selenomethionine + tRNA(Met) <=> AMP + Diphosphate + Selenomethionyl-tRNA(Met) (R04773, EC 6.1.1.10). Catalysed by methionyl-tRNA synthetase: SU5_02748.
- L-Selenocysteine => L-Selenocystathionine. O-Succinyl-L-homoserine + L-Selenocysteine <=> L-Selenocystathionine + Succinate (R04946, EC 2.5.1.48). Catalysed by cystathionine gamma-synthase: SU5_0198.
- Selenate => Selenite. Selenite + H2O + Ferricytochrome c <=> Selenate + Ferrocytochrome c (R07229, EC 1.97.1.9). Catalysed by Tat-targeted selenate reductase subunit YnfE: SU5_02109; Tat-targeted selenate reductase subunit YnfF: SU5_02108.
- Selenite => Hydrogen selenide. Hydrogen selenide + 3 NADP+ + 3 H2O <=> Selenite + 3 NADPH + 5 H+ (R03596, EC 1.8.1.9). Catalysed by thioredoxin reductase (NADPH): SU5_01587.
- Methylselenic acid => Methaneselenol. 2 NADPH + 2 H+ + Methylselenic acid <=> 2 NADP+ + 2 H2O + Methaneselenol (R09372, EC 1.8.1.9). Catalysed by thioredoxin reductase (NADPH): SU5_01587.

This pathway is Selenocompound metabolism - Salmonella enterica subsp. enterica serovar Heidelberg B182.
KEGG pathway shb00450
Class: Metabolism > Metabolism of other amino acids
